AGORA2 Klebsiella pneumoniae subsp pneumoniae KPNIH19: Exchange/demand reaction
Organism: Klebsiella pneumoniae subsp pneumoniae KPNIH19
254 reactions and 116 genes.
Reactions are grouped by the subsystem they have in other AGORA2 strains.

1. Demand for ATP, Cytosolic
   ATP + H2O -> ADP + H+ + phosphate  (cytoplasm)

2. DNA replication
   -> DNA replication  (cytoplasm)
   Genes: (KPNIH19_RS15730 or WP_002913012.1) and unknown gene and KPNIH19_RS10620 and unknown genes and KPNIH19_RS08580 and KPNIH19_RS11170 and KPNIH19_RS07455 and unknown gene and KPNIH19_RS12520 and (KPNIH19_RS07445 or WP_004151531.1) and unknown gene and KPNIH19_RS14630 and KPNIH19_RS13950 and unknown gene and (KPNIH19_RS10475 or WP_004152207.1 or WP_002917631.1 or WP_002889890.1) and unknown gene and KPNIH19_RS22585 and (WP_002901763.1 or KPNIH19_RS13205) and KPNIH19_RS07460 and unknown gene and (KPNIH19_RS01135 or WP_004152654.1 or KPNIH19_RS01245 or KPNIH19_RS16755 or WP_004152644.1) and KPNIH19_RS10650

3. Protein biosynthesis
   -> Protein biosynthesis  (cytoplasm)
   Genes: KPNIH19_RS15175 and KPNIH19_RS04020 and KPNIH19_RS04025 and unknown gene and KPNIH19_RS12385 and KPNIH19_RS04040 and KPNIH19_RS05520 and KPNIH19_RS22595 and KPNIH19_RS24830 and KPNIH19_RS04075 and KPNIH19_RS07465 and KPNIH19_RS03970 and KPNIH19_RS12500 and KPNIH19_RS26400 and KPNIH19_RS16195 and KPNIH19_RS04960 and KPNIH19_RS08350 and KPNIH19_RS05195 and KPNIH19_RS08335 and KPNIH19_RS04050 and KPNIH19_RS19780 and unknown gene and KPNIH19_RS03995 and KPNIH19_RS23450 and KPNIH19_RS07010 and (KPNIH19_RS13945 or KPNIH19_RS26175) and KPNIH19_RS03990 and KPNIH19_RS05525 and KPNIH19_RS04085 and KPNIH19_RS03965 and KPNIH19_RS17325 and KPNIH19_RS0127195 and KPNIH19_RS15165 and KPNIH19_RS04955 and KPNIH19_RS01405 and KPNIH19_RS04750 and KPNIH19_RS21280 and KPNIH19_RS03985 and KPNIH19_RS16030 and KPNIH19_RS17340 and KPNIH19_RS04015 and KPNIH19_RS15155 and KPNIH19_RS17335 and (KPNIH19_RS03925 or WP_002919147.1) and KPNIH19_RS04005 and KPNIH19_RS16025 and KPNIH19_RS04000 and (KPNIH19_RS06250 or KPNIH19_RS18550) and (KPNIH19_RS30890 or KPNIH19_RS26180) and KPNIH19_RS04030 and KPNIH19_RS04070 and unknown gene and KPNIH19_RS04060 and KPNIH19_RS20770 and KPNIH19_RS05185 and KPNIH19_RS19245 and (KPNIH19_RS21410 or KPNIH19_RS04130) and KPNIH19_RS15170 and KPNIH19_RS20735 and KPNIH19_RS04080 and KPNIH19_RS04045 and KPNIH19_RS17655 and KPNIH19_RS15160 and KPNIH19_RS03955 and KPNIH19_RS12595 and KPNIH19_RS05190 and unknown gene and KPNIH19_RS04010 and KPNIH19_RS04055 and KPNIH19_RS16200 and KPNIH19_RS04035 and KPNIH19_RS14670 and KPNIH19_RS04065 and KPNIH19_RS03975 and KPNIH19_RS10480 and KPNIH19_RS15925 and KPNIH19_RS19790

4. RNA transcription
   -> RNA transcription  (cytoplasm)
   Genes: KPNIH19_RS15385 and unknown gene and (KPNIH19_RS15945 or WP_002918252.1) and KPNIH19_RS08345 and (WP_004151535.1 or KPNIH19_RS30660) and unknown gene and KPNIH19_RS05175 and unknown gene and KPNIH19_RS10545 and KPNIH19_RS12150 and KPNIH19_RS05180 and KPNIH19_RS03960 and (WP_004144518.1 or KPNIH19_RS10470)

Boundary reactions, cytoplasm, leaves the system: 2-(Hydroxymethyl)phenol; 4-Hydroxy-benzyl alcohol; 5-deoxyribose; 5-Methylthio-D-ribose; S-Adenosyl-4-methylthio-2-oxobutanoate; Hydroquinone; Sodium; Biotin; 5-Deoxyadenosine; KDO(2)-lipid IV(A) with laurate; [ThiS protein].

Boundary reactions, cytoplasm, both ways: 4,5-dihydroxy-2,3-pentanedione; Produced biomass; 5,6-Dimethylbenzimidazole; Sulfur; Thiocarboxy-[ThiS protein].

Boundary reactions, extracellular, both ways: (S)-propane-1,2-diol; Propane-1,3-diol; 1,5-Diaminopentane; 2-Demethylmenaquinone 8; 2-Hydroxyphenylacetate; (3,4-dihydroxyphenyl)acetate; L-dopa; 3-Hydroxyphenylacetate; 4-Aminobutanoate; 5-Aminosalicylic Acid (Mesalamine); 5-Fluorouracil; 7-Aminoclonazepam; chenodeoxycholate; L-cysteate(1-); L-arabinitol; Acetate; N-Acetyl-5-Aminosalicylic Acid; Acetaldehyde; N-acetyl-D-glucosamine; N-Acetylisoniazid; (R)-Acetoin; Adenosine; Adenosylcobalamin; 2-Oxoglutarate; D-alanine; L-alanine; L-alanyl-L-aspartate; L-alanyl-L-glutamine; L-alanyl-L-glutamate; L-alanylglycine; L-alanyl-L-histidine; L-alanyl-L-leucine; L-alanyl-L-threonine; Allantoin; 7-Amino Nitrozepam; L-arabinose; Arabinotriose; Arbutin; L-arginine; arsenite; arsenate; L-aspartate; (R)-3-hydroxybutyrate; R R 2 3 Butanediol; butanesulfonate; benzoate; Benzamide; calcium(2+); Cob(I)alamin; Cob(II)alamin; Cadmium; cellobiose; L-cysteinylglycine; Chloramphenicol; Choline; Cholate; Citrate; Chloride; Carbon dioxide; Co2+; cytosine; Cu2+; Cytidine; Clonazepam; 2-deoxyadenosine; deoxycholic acid; Deoxycytidine; Gemcitabine; 2,2-Difluorodeoxyuridine; glycochenodeoxycholate; Deoxyguanosine; 2,3-dihydroxicinnamic acid; 3-(2,3-Dihydroxyphenyl)propanoate; Diacetyl; Deoxyinosine; Dimethyl sulfide; Dimethyl sulfoxide; Dopamine; 2-deoxy-D-ribose; Deoxyuridine; Ethanolamine; ethanesulfonate; Ethanol; formaldehyde; 5-Fluorocytosine; Fe2+; Fe3+; Ferrichrome; Formate; D-Fructose; L-Fucose 1-phosphate; L-fucose; Fumarate; D-Glucose 6-phosphate; D-Galactose; D-Galactarate; D-Galactonate; galactitol; D-Galacturonate; D-Glucosamine; glycocholate; D-glucose; D-gluconate; D-glucarate(2-); D-glucuronate; L-glutamine; L-glutamate; Glycine; Glycyl-L-asparagine; Glycyl-L-aspartate; glycine betaine; Glycerol; Glycerol 3-phosphate; Gly-Cys; Glycyl-L-glutamine; Glycyl-L-glutamate; Glycylleucine; Glycyl-L-methionine; Glycylphenylalanine; Glycylproline; Glycyl-L-tyrosine; Guanosine; proton; Hydrogen; Water; Hexadecanoate (n-C16:0); hexanesulfonate; Hg2+; L-histidine; Hypoxanthine; L-isoleucine; myo-inositol; Inosine; Isethionic acid; Isoniazid; potassium; Kestose (2 fru, 1 glc inulin-type fructo-oligosaccharide); Kestopentaose (4 fru, 1 glc inulin-type fructo-oligosaccharide); Kestotetraose (3 fru, 1 glc inulin-type fructo-oligosaccharide); D-lactate; L-lactate; Lactulose; Lactose; L-leucine; L-lysine; L-malate; Maltose; Maltohexaose; maltotriose; D-Mannose.

Boundary reactions, extracellular, both ways: D-Mannose 6-phosphate; mannotriose (beta-1,4); Melibiose; methanol; D-Methionine; L-methionine; L-methionyl-L-alanine; L-methionine-R-sulfoxide; L-Methionine Sulfoxide; magnesium; methylammonium; Mn2+; D-Mannitol; 3-(n-Morpholino)Propanesulfonic Acid; Menaquinone 8; methanesulfonate; Sodium; Nicotinate; Nicotinamide; Nitrosochloramphenicol; Ammonium; nickel; NMN; Nitrite; Nitrate; Nitrazepam, Benzalin, Neozepam; O2; octadecanoate (n-C18:0); Ornithine; oxalate(2-); Lead; p-Cresol; L-phenylalanine; Protoheme; hydrogenphosphate; Pimelate; (R)-Pantothenate; Diphosphate; Phenylpropanoate; L-proline; Putrescine; R406; R788 (Fostamatinib); Raffinose; D-ribose; Riboflavin; L-Rhamnose; Salicin; D-glucitol; selenate; selenite; D-serine; L-serine; Siroheme; sulfate; Spermidine; L-Sorbose; Stachyose; Succinate; Sucrose; sulfoacetate; Taurine; taurocholate; taurochenodeoxycholate; Taurodeoxycholic acid; Thiamin; L-threonine; Thymidine; trimethylamine; Trimethylamine N-oxide; Trehalose; L-tryptophan; thiosulfate(2-); tetradecanoate (n-C14:0); Tyramine; L-tyrosine; uracil; Urea; Uridine; L-valine; Xanthine; aldehydo-D-xylose; Xylooligosaccharide, xylotetraose; Zinc.

Genes: KPNIH19_RS15730, WP_002913012.1, KPNIH19_RS10620, KPNIH19_RS08580, KPNIH19_RS11170, KPNIH19_RS07455, KPNIH19_RS12520, KPNIH19_RS07445, WP_004151531.1, KPNIH19_RS14630, KPNIH19_RS13950, KPNIH19_RS10475, WP_004152207.1, WP_002917631.1, WP_002889890.1, KPNIH19_RS22585, WP_002901763.1, KPNIH19_RS13205, KPNIH19_RS07460, KPNIH19_RS01135, WP_004152654.1, KPNIH19_RS01245, KPNIH19_RS16755, WP_004152644.1, KPNIH19_RS10650, KPNIH19_RS15175, KPNIH19_RS04020, KPNIH19_RS04025, KPNIH19_RS12385, KPNIH19_RS04040, KPNIH19_RS05520, KPNIH19_RS22595, KPNIH19_RS24830, KPNIH19_RS04075, KPNIH19_RS07465, KPNIH19_RS03970, KPNIH19_RS12500, KPNIH19_RS26400, KPNIH19_RS16195, KPNIH19_RS04960, KPNIH19_RS08350, KPNIH19_RS05195, KPNIH19_RS08335, KPNIH19_RS04050, KPNIH19_RS19780, KPNIH19_RS03995, KPNIH19_RS23450, KPNIH19_RS07010, KPNIH19_RS13945, KPNIH19_RS26175, KPNIH19_RS03990, KPNIH19_RS05525, KPNIH19_RS04085, KPNIH19_RS03965, KPNIH19_RS17325, KPNIH19_RS0127195, KPNIH19_RS15165, KPNIH19_RS04955, KPNIH19_RS01405, KPNIH19_RS04750, KPNIH19_RS21280, KPNIH19_RS03985, KPNIH19_RS16030, KPNIH19_RS17340, KPNIH19_RS04015, KPNIH19_RS15155, KPNIH19_RS17335, KPNIH19_RS03925, WP_002919147.1, KPNIH19_RS04005, KPNIH19_RS16025, KPNIH19_RS04000, KPNIH19_RS06250, KPNIH19_RS18550, KPNIH19_RS30890, KPNIH19_RS26180, KPNIH19_RS04030, KPNIH19_RS04070, KPNIH19_RS04060, KPNIH19_RS20770, KPNIH19_RS05185, KPNIH19_RS19245, KPNIH19_RS21410, KPNIH19_RS04130, KPNIH19_RS15170, KPNIH19_RS20735, KPNIH19_RS04080, KPNIH19_RS04045, KPNIH19_RS17655, KPNIH19_RS15160, KPNIH19_RS03955, KPNIH19_RS12595, KPNIH19_RS05190, KPNIH19_RS04010, KPNIH19_RS04055, KPNIH19_RS16200, KPNIH19_RS04035, KPNIH19_RS14670, KPNIH19_RS04065, KPNIH19_RS03975, KPNIH19_RS10480, KPNIH19_RS15925, KPNIH19_RS19790, KPNIH19_RS15385, KPNIH19_RS15945, WP_002918252.1, KPNIH19_RS08345, WP_004151535.1, KPNIH19_RS30660, KPNIH19_RS05175, KPNIH19_RS10545, KPNIH19_RS12150, KPNIH19_RS05180, KPNIH19_RS03960, WP_004144518.1, KPNIH19_RS10470